De Novo Triacylglycerol Biosynthesis TG(10:0/i-17:0/i-17:0) (SMP0105186, PW106227)

Organism: Rattus norvegicus
Category: Metabolic

Reactions:
1. NADH + Dihydroxyacetone phosphate + Hydrogen Ion => NAD + Glycerol 3-phosphate; catalysed by Glycerol-3-phosphate dehydrogenase [NAD(+)], cytoplasmic (Gpd1l)
2. Decanoyl-CoA + Glycerol 3-phosphate => Coenzyme A + LPA(10:0/0:0); catalysed by Glycerol-3-phosphate acyltransferase 2, mitochondrial (Gpat2)
3. Transport: LPA(10:0/0:0) [Mitochondrial Outer Membrane] => LPA(10:0/0:0) [Endoplasmic Reticulum Membrane]
4. Isoheptadecanoyl-CoA + LPA(10:0/0:0) => Coenzyme A + PA(10:0/i-17:0); catalysed by 1-acylglycerol-3-phosphate O-acyltransferase 1
5. PA(10:0/i-17:0) + Water => DG(10:0/i-17:0/0:0) + Phosphate; catalysed by Lipin 2
6. DG(10:0/i-17:0/0:0) + Isoheptadecanoyl-CoA => TG(10:0/i-17:0/i-17:0) + Coenzyme A; catalysed by Diacylglycerol O-acyltransferase (Dgat1)

Linked pathways:
Glycolysis via Dihydroxyacetone phosphate

Proteins:
Glycerol-3-phosphate dehydrogenase [NAD(+)] (Gpd1l, D3ZAP9); Glycerol-3-phosphate acyltransferase 2, mitochondrial (Gpat2, D3ZI76); 1-acylglycerol-3-phosphate O-acyltransferase 1; Lipin 2; Diacylglycerol O-acyltransferase 1 (Dgat1, Q9ERM3)

Metabolites:
Coenzyme A; DG(10:0/i-17:0/0:0); Decanoyl-CoA; Dihydroxyacetone phosphate; Glycerol 3-phosphate; Hydrogen Ion; Isoheptadecanoyl-CoA; LPA(10:0/0:0); NAD; NADH; PA(10:0/i-17:0); Phosphate; TG(10:0/i-17:0/i-17:0); Water

Summary:
A triglyceride (TG, triacylglycerol, TAG, or triacylglyceride) is an ester derived from glycerol and three fatty acids. Triglycerides are the main constituents of body fat in humans and other animals, as well as vegetable fat. They are also present in the blood to enable the bidirectional transference of adipose fat and blood glucose from the liver, and are a major component of human skin oils (Wikipedia). De novo biosynthesis of triglycerides is also known as the phosphatidic acid pathway, and it is mainly associated with the liver and adipose tissue. All membrane-localized enzymes are coloured dark green in the image. First, dihydroxyacetone phosphate (or glycerone phosphate) from glycolysis is used by the cytosolic enzyme glycerol-3-phosphate dehydrogenase [NAD(+)] to synthesize sn-glycerol 3-phosphate. Second, the mitochondrial outer membrane enzyme glycerol-3-phosphate acyltransferase esterifies an acyl-group to the sn-1 position of sn-glycerol 3-phosphate to form 1-acyl-sn-glycerol 3-phosphate (lysophosphatidic acid or LPA). The next three steps are localized to the endoplasmic reticulum membrane. The enzyme 1-acyl-sn-glycerol-3-phosphate acyltransferase converts LPA into phosphatidic acid (1,2-diacyl-sn-glycerol 3-phosphate) by esterifying an acyl-group to the sn-2 position of the glycerol backbone. Next, magnesium-dependent phosphatidate phosphatase catalyzes the conversion of phosphatidic acid into diacylglycerol. Last, the enzyme diacylglycerol O-acyltransferase synthesizes triacylglycerol from diacylglycerol and a fatty acyl-CoA.